EMBL GEMs Thermus scotoductus SA 01: Glycine and Serine Metabolism
Organism: Thermus scotoductus SA 01
11 reactions and 12 genes.
The model file names no subsystems; reactions are grouped by the subsystem or pathway that their identifiers have in BiGG, VMH, KEGG or MetaCyc, so a group may be only a fragment of its pathway.

1. Alanine glyoxylate aminotransferase  irreversible (AGTi), EC 2.6.1.44
   L-Alanine + Glyoxylate ⇌ Glycine + Pyruvate  (cytosol)
   Genes: WP_015717305.1 or WP_015717471.1

2. Glycine hydroxymethyltransferase, reversible (GHMT2r), EC 2.1.2.1
   L-Serine + 5,6,7,8-Tetrahydrofolate ⇌ Glycine + H2O + 5,10-Methylenetetrahydrofolate  (cytosol)
   Genes: WP_015718053.1

3. Glycine C-acetyltransferase (GLYAT), EC 2.3.1.37
   Acetyl-CoA + Glycine ⇌ L-2-Amino-3-oxobutanoate + Coenzyme A  (cytosol)
   Genes: WP_015718133.1

4. D-serine dehydrogenase (DSERDHr)
   Nicotinamide adenine dinucleotide phosphate + D-Serine ⇌ 2-Aminomalonate semialdehyde + H+ + Nicotinamide adenine dinucleotide phosphate - reduced  (cytosol)
   Genes: WP_015716850.1

5. L-serine dehydrogenase (LSERDHr), EC 1.1.1.276
   Nicotinamide adenine dinucleotide phosphate + L-Serine ⇌ 2-Aminomalonate semialdehyde + H+ + Nicotinamide adenine dinucleotide phosphate - reduced  (cytosol)
   Genes: WP_015716850.1

6. Glycerate kinase (GLYCK2), EC 2.7.1.31
   ATP + (R)-Glycerate → D-Glycerate 2-phosphate + ADP + H+  (cytosol)
   Genes: WP_015716452.1

7. Phosphoglycerate dehydrogenase (PGCD), EC 1.1.1.95
   3-Phospho-D-glycerate + Nicotinamide adenine dinucleotide → 3-Phosphohydroxypyruvate + H+ + Nicotinamide adenine dinucleotide - reduced  (cytosol)
   Genes: WP_015716932.1

8. Phosphoserine transaminase (PSERT), EC 2.6.1.52
   3-Phosphohydroxypyruvate + L-Glutamate → 2-Oxoglutarate + O-Phospho-L-serine  (cytosol)

9. Phosphoserine phosphatase (L-serine) (PSP_L), EC 3.1.3.3
   H2O + O-Phospho-L-serine → Phosphate + L-Serine  (cytosol)
   Genes: WP_015717428.1

10. L-serine deaminase (SERD_L), EC 4.3.1.19
   L-Serine → Ammonium + Pyruvate  (cytosol)
   Genes: WP_015716207.1 or (WP_015716795.1 and WP_015717273.1)

11. L-threonine dehydrogenase (THRD), EC 1.1.1.103
   Nicotinamide adenine dinucleotide + L-Threonine → L-2-Amino-3-oxobutanoate + H+ + Nicotinamide adenine dinucleotide - reduced  (cytosol)
   Genes: WP_015716692.1

Genes: WP_015717305.1, WP_015717471.1, WP_015716850.1, WP_015718053.1, WP_015718133.1, WP_015716452.1, WP_015716932.1, WP_015717428.1, WP_015716207.1, WP_015716795.1, WP_015717273.1, WP_015716692.1